Histidine metabolism in Nitrospira moscoviensis
Subsystem of KBase model GCF_001273775.1, a genome-scale metabolic model of Nitrospira moscoviensis. It holds 12 reactions and 10 genes.
The model file names no subsystems; reactions are grouped by the subsystem or pathway that their identifiers have in BiGG, VMH, KEGG or MetaCyc, so a group may be only a fragment of its pathway.

1. 5-Amino-2-oxopentanoate:2-oxoglutarate aminotransferase, EC 2.6.1.9
   2-Oxoglutarate + L-histidinol-phosphate ⇌ L-Glutamate + imidazole acetol-phosphate  (cytosol)
   Genes: NITMOv2_RS01580

2. N-Formyl-L-glutamate amidohydrolase, EC 3.5.1.68
   H2O + N-Formyl-L-glutamate ⇌ L-Glutamate + Formate  (cytosol)
   Genes: NITMOv2_RS06875

3. 1-(5-phospho-D-ribosyl)-ATP:diphosphate phospho-alpha-D-ribosyl-transferase, EC 2.4.2.17
   ATP + PRPP → PPi + H+ + Phosphoribosyl-ATP  (cytosol)
   Genes: NITMOv2_RS17340

4. Phosphoribosyl-ATP pyrophosphohydrolase, EC 3.6.1.31
   H2O + Phosphoribosyl-ATP → PPi + 2 H+ + Phosphoribosyl-AMP  (cytosol)
   Genes: NITMOv2_RS03875

5. 1-(5-phospho-D-ribosyl)-AMP 1,6-hydrolase, EC 3.5.4.19
   H2O + Phosphoribosyl-AMP ⇌ phosphoribosylformiminoaicar-phosphate  (cytosol)
   Genes: NITMOv2_RS03875

6. N-(5'-Phospho-D-ribosylformimino)-5-amino-1- (5''-phospho-D-ribosyl)-4-imidazolecarboxamide ketol-isomerase, EC 5.3.1.16
   H+ + phosphoribosylformiminoaicar-phosphate ⇌ phosphoribulosylformimino-AICAR-phosphate  (cytosol)
   Genes: NITMOv2_RS03865

7. Imidazole-glycerol-3-phosphate synthase, EC 2.4.2.-, 4.1.3.-, 4.3.2.10
   L-Glutamine + phosphoribulosylformimino-AICAR-phosphate → L-Glutamate + 2 H+ + D-erythro-imidazol-glycerol-phosphate + AICAR  (cytosol)
   Genes: NITMOv2_RS03855 and NITMOv2_RS03870

8. D-erythro-1-(Imidazol-4-yl)glycerol 3-phosphate hydro-lyase, EC 4.2.1.19
   D-erythro-imidazol-glycerol-phosphate → H2O + imidazole acetol-phosphate  (cytosol)
   Genes: NITMOv2_RS03815

9. Imidazole acetaldehyde:NAD+ oxidoreductase, EC 1.2.1.3
   H2O + NAD + Imidazole acetaldehyde → NADH + 2 H+ + 4-Imidazoleacetate  (cytosol)
   Genes: NITMOv2_RS19755

10. L-Histidinol-phosphate phosphohydrolase, EC 3.1.3.15
   H2O + L-histidinol-phosphate → Phosphate + L-Histidinol  (cytosol)

11. L-Histidinol:NAD+ oxidoreductase, EC 1.1.1.23
   NAD + L-Histidinol ⇌ NADH + H+ + L-Histidinal  (cytosol)
   Genes: NITMOv2_RS03810

12. L-Histidinal:NAD+ oxidoreductase, EC 1.1.1.23
   H2O + NAD + L-Histidinal → NADH + 2 H+ + L-Histidine  (cytosol)
   Genes: NITMOv2_RS03810